TRUNC_100 (petemeng/metagenomics-best-practices): adenine salvage
Organism: an organism or community that the file does not name
9 reactions and 1 gene.

1. AMP:diphosphate phospho-D-ribosyltransferase (rxn00139_c0), EC 2.4.2.7
   PRPP + Adenine => H+ + AMP + PPi  (cytosol)
   Genes: TRUNC_100__k141_56149_17

2. IMP:diphosphate phospho-D-ribosyltransferase (rxn00836_c0), EC 2.4.2.8
   PRPP + HYXN => H+ + PPi + IMP  (cytosol)

3. GMP:diphosphate 5-phospho-alpha-D-ribosyltransferase (rxn00915_c0), EC 2.4.2.7
   PRPP + Guanine => H+ + PPi + GMP  (cytosol)
   Genes: TRUNC_100__k141_56149_17

4. XMP:pyrophosphate phosphoribosyltransferase (rxn01544_c0), EC 2.4.2.8
   PRPP + XAN => H+ + PPi + XMP  (cytosol)

5. 1-(5'-Phosphoribosyl)-5-amino-4-imidazolecarboxamide:pyrophosphate phosphoribosyltransferase (rxn03039_c0), EC 2.4.2.7
   PRPP + 5-Amino-4-imidazolecarboxyamide => H+ + PPi + AICAR  (cytosol)
   Genes: TRUNC_100__k141_56149_17

6. adenine phosphoribosyltransferase (rxn12778_c0), EC 2.4.2.7
   H+ + PPi + AICAR <=> PRPP + C04051  (cytosol)
   Genes: TRUNC_100__k141_56149_17

7. 6-thioinosine 5'-monophosphate:diphosphate phospho-D-ribosyltransferase (rxn11765_c0), EC 2.4.2.8
   PRPP + Mercaptopurine <=> PPi + 6-Thioinosine 5'-monophosphate  (cytosol)

8. 6-methylthiopurine 5'-monophosphate ribonucleotide:diphosphate phospho-D-ribosyltransferase (rxn11766_c0), EC 2.4.2.8
   PRPP + 6-Methylmercaptopurine => PPi + 6-Methylthioinosine-5'-monophosphate  (cytosol)

9. 6-thioguanosine monophosphate:diphosphate phospho-D-ribosyltransferase (rxn11773_c0), EC 2.4.2.8
   PRPP + Thioguanine <=> PPi + 6-Thioguanosine monophosphate  (cytosol)